# Cardiolipin Biosynthesis CL(15:0/15:0/a-15:0/i-17:0) (SMP0204507)

Organism: Homo sapiens
Category: Metabolic

## Summary
Cardiolipin (CL) is an important component of the inner mitochondrial membrane where it constitutes about 20% of the total lipid composition. It is essential for the optimal function of numerous enzymes that are involved in mitochondrial energy metabolism (Wikipedia). Cardiolipin biosynthesis occurs mainly in the mitochondria, but there also exists an alternative synthesis route for CDP-diacylglycerol that takes place in the endoplasmic reticulum. This second route may supplement this pathway. All membrane-localized enzymes are coloured dark green in the image. First, dihydroxyacetone phosphate (or glycerone phosphate) from glycolysis is used by the cytosolic enzyme glycerol-3-phosphate dehydrogenase [NAD(+)] to synthesize sn-glycerol 3-phosphate. Second, the mitochondrial outer membrane enzyme glycerol-3-phosphate acyltransferase esterifies an acyl-group to the sn-1 position of sn-glycerol 3-phosphate to form 1-acyl-sn-glycerol 3-phosphate (lysophosphatidic acid or LPA). Third, the enzyme 1-acyl-sn-glycerol-3-phosphate acyltransferase converts LPA into phosphatidic acid (PA or 1,2-diacyl-sn-glycerol 3-phosphate) by esterifying an acyl-group to the sn-2 position of the glycerol backbone. PA is then transferred to the inner mitochondrial membrane to continue cardiolipin synthesis. Fourth, magnesium-dependent phosphatidate cytidylyltransferase catalyzes the conversion of PA into CDP-diacylglycerol. Fifth, CDP-diacylglycerol--glycerol-3-phosphate 3-phosphatidyltransferase synthesizes phosphatidylglycerophosphate (PGP). Sixth, phosphatidylglycerophosphatase and protein-tyrosine phosphatase dephosphorylates PGP to form phosphatidylglycerol (PG). Last, cardiolipin synthase catalyzes the synthesis of cardiolipin by transferring a phosphatidyl group from a second CDP-diacylglycerol to PG. It requires a divalent metal cation cofactor.

## Reactions among these elements
1. Dihydroxyacetone phosphate + NADH => Glycerol 3-phosphate + NAD; catalysed by Glycerol-3-phosphate dehydrogenase [NAD(+)], cytoplasmic (GPD1)
2. CDP-DG(15:0/15:0) + Glycerol 3-phosphate => PGP(15:0/15:0) + Cytidine monophosphate; catalysed by CDP-diacylglycerol--glycerol-3-phosphate 3-phosphatidyltransferase, mitochondrial
3. Pentadecanoyl-CoA + Glycerol 3-phosphate => Coenzyme A + LysoPA(15:0/0:0); catalysed by Glycerol-3-phosphate acyltransferase (GPAM), glycerol-3-phosphate acyltransferase
4. LysoPA(15:0/0:0) + Pentadecanoyl-CoA => Coenzyme A + PA(15:0/15:0); catalysed by 1-Acyl-sn-glycerol-3-phosphate acyltransferase epsilon

## Proteins
Glycerol-3-phosphate dehydrogenase [NAD(+)], cytoplasmic (GPD1, P21695); 1-Acyl-sn-glycerol-3-phosphate acyltransferase epsilon (AGPAT5, Q9NUQ2); Phosphatidate cytidylyltransferase 2 (CDS2, O95674); CDP-diacylglycerol--glycerol-3-phosphate 3-phosphatidyltransferase, mitochondrial (PGS1, Q32NB8); Phosphatidylglycerophosphatase and protein-tyrosine phosphatase 1 (PTPMT1, Q8WUK0); Cardiolipin synthase (CRLS1, Q9UJA2)

## Metabolites
CDP-DG(15:0/15:0); CDP-DG(a-15:0/i-17:0); Cytidine monophosphate; Cytidine triphosphate; Dihydroxyacetone phosphate; Glycerol 3-phosphate; LysoPA(15:0/0:0); NAD; NADH; PA(15:0/15:0); Pentadecanoyl-CoA; PG(16:0/16:0); PGP(15:0/15:0)

## References
PMID 16678169, PMID 21173190, PMID 22409430, PMID 16460752, PMID 24549054, PMID 7772607, PMID 14702039, PMID 17974005